Pathway: Starch and sucrose metabolism - Sulfitobacter sp. D7
KEGG pathway suld00500
Organism: Sulfitobacter sp. D7 (Prokaryotes > Bacteria > Alphaproteobacteria > Sulfitobacter)
Projected from a reference pathway through KEGG orthologs, so not all of it need apply to this organism.
Class: Metabolism > Carbohydrate metabolism

Reactions:
* D-Glucose 1-phosphate => UDP-glucose. UTP + D-Glucose 1-phosphate <=> Diphosphate + UDP-glucose (R00289, EC 2.7.7.9). Catalysed by UTP--glucose-1-phosphate uridylyltransferase: B5M07_00190.
* D-Glucose 1-phosphate <=> D-Glucose 6-phosphate (R08639, EC 5.4.2.2). Catalysed by phosphomannomutase / phosphoglucomutase: B5M07_05725.
* D-Glucose => D-Glucose 6-phosphate. ATP + D-Glucose <=> ADP + D-Glucose 6-phosphate (R00299, EC 2.7.1.2). Catalysed by glucokinase: B5M07_05535.
* D-Glucose 6-phosphate <=> D-Fructose 6-phosphate (R00771, EC 5.3.1.9). Catalysed by glucose-6-phosphate isomerase: B5M07_09705.
* UDP-glucose + D-Glucose 6-phosphate => alpha,alpha'-Trehalose 6-phosphate. UDP-glucose + alpha-D-Glucose 6-phosphate <=> UDP + alpha,alpha'-Trehalose 6-phosphate (R02737, EC 2.4.1.15). Catalysed by trehalose 6-phosphate synthase: B5M07_16760.
* alpha,alpha'-Trehalose 6-phosphate => alpha,alpha-Trehalose. alpha,alpha'-Trehalose 6-phosphate + H2O <=> alpha,alpha-Trehalose + Orthophosphate (R02778, EC 3.1.3.12). Catalysed by trehalose 6-phosphate phosphatase: B5M07_16745.
* UDP-glucose => Sucrose 6'-phosphate. UDP-glucose + D-Fructose 6-phosphate <=> UDP + Sucrose 6'-phosphate (R00766, EC 2.4.1.14). Catalysed by sucrose-phosphate synthase: B5M07_05835.
* D-Fructose => D-Fructose 6-phosphate. ATP + D-Fructose <=> ADP + D-Fructose 6-phosphate (R00760, EC 2.7.1.4). Catalysed by fructokinase: B5M07_03275.
